KBase model GCF_000012985.1: Transport, Inner Membrane
Organism: Hahella chejuensis KCTC 2396
36 reactions and 59 genes.
The model file names no subsystems; reactions are grouped by the subsystem or pathway that their identifiers have in BiGG, VMH, KEGG or MetaCyc, so a group may be only a fragment of its pathway.

1. D-xylose transport via ABC system
   H2O [cytosol] + ATP [cytosol] + Xylose [extracellular space] => ADP [cytosol] + Phosphate [cytosol] + H+ [cytosol] + Xylose [cytosol]
   Genes: HCH_RS11185 and HCH_RS11190 and HCH_RS11180

2. Cob(1)alamin transport via ABC system, EC 3.6.3.33
   H2O [cytosol] + ATP [cytosol] + Cbl [extracellular space] => ADP [cytosol] + Phosphate [cytosol] + H+ [cytosol] + Cbl [cytosol]
   Genes: HCH_RS30845 and HCH_RS04350 and HCH_RS12815 and HCH_RS30840

3. D-glucosamine transport via PEP:Pyr PTS
   Phosphoenolpyruvate [cytosol] + GLUM [extracellular space] <=> Pyruvate [cytosol] + D-Glucosamine phosphate [cytosol]
   Genes: HCH_RS22865

4. D-fructose transport via PEP:Pyr PTS
   Phosphoenolpyruvate [cytosol] + D-Fructose [extracellular space] <=> Pyruvate [cytosol] + D-fructose-1-phosphate [cytosol]
   Genes: HCH_RS22865

5. mannitol transport via PEP:Pyr PTS
   Phosphoenolpyruvate [cytosol] + D-Mannitol [extracellular space] <=> Pyruvate [cytosol] + D-mannitol-1-phosphate [cytosol]
   Genes: HCH_RS22865

6. maltose transport via PEP:Pyr PTS
   Phosphoenolpyruvate [cytosol] + Maltose [extracellular space] <=> Pyruvate [cytosol] + maltose-6-phosphate [cytosol]
   Genes: HCH_RS01570 or HCH_RS22865

7. sucrose transport via PEP:Pyr PTS
   Phosphoenolpyruvate [cytosol] + Sucrose [extracellular space] <=> Pyruvate [cytosol] + 6-Phosphosucrose [cytosol]
   Genes: HCH_RS22865

8. Galactitol transport via PEP:Pyr PTS
   Phosphoenolpyruvate [cytosol] + Dulcose [extracellular space] <=> Pyruvate [cytosol] + Galactitol 1-phosphate [cytosol]
   Genes: HCH_RS22865

9. N-Acetyl-D-glucosamine transport via PEP:Pyr PTS
   Phosphoenolpyruvate [cytosol] + N-Acetyl-D-glucosamine [extracellular space] <=> Pyruvate [cytosol] + N-Acetyl-D-glucosamine 6-phosphate [cytosol]
   Genes: HCH_RS22865

10. arbutin transport via PEP:Pyr PTS
   Phosphoenolpyruvate [cytosol] + Ursin [extracellular space] <=> Pyruvate [cytosol] + Arbutin-6P [cytosol]
   Genes: HCH_RS22865

11. D-sorbitol transport via PEP:Pyr PTS
   Phosphoenolpyruvate [cytosol] + Sorbitol [extracellular space] <=> Pyruvate [cytosol] + Sorbitol 6-phosphate [cytosol]
   Genes: HCH_RS22865

12. D-mannose transport via PEP:Pyr PTS
   Phosphoenolpyruvate [cytosol] + D-Mannose [extracellular space] <=> Pyruvate [cytosol] + D-mannose-6-phosphate [cytosol]
   Genes: HCH_RS22865

13. D-glucose transport via PEP:Pyr PTS
   D-Glucose [extracellular space] + Phosphoenolpyruvate [cytosol] <=> Pyruvate [cytosol] + D-glucose-6-phosphate [cytosol]
   Genes: HCH_RS22865

14. trehalose transport via PEP:Pyr PTS
   Phosphoenolpyruvate [cytosol] + TRHL [extracellular space] <=> Pyruvate [cytosol] + Trehalose 6-phosphate [cytosol]
   Genes: HCH_RS22865

15. ATP phosphohydrolase (glycerol-3-phosphate-importing), EC 3.6.3.20, 7.6.2.j
   H2O [cytosol] + ATP [cytosol] + Glycerol-3-phosphate [extracellular space] => ADP [cytosol] + Phosphate [cytosol] + H+ [cytosol] + Glycerol-3-phosphate [cytosol]
   Genes: HCH_RS31440 or (HCH_RS31450 and HCH_RS18805) or (HCH_RS31445 and HCH_RS06605 and HCH_RS18745 and HCH_RS31460 and HCH_RS11360)

16. nonpolar-amino-acid-transporting ATPase, EC 3.6.3.22
   H2O [cytosol] + ATP [cytosol] + L-Leucine [extracellular space] => ADP [cytosol] + Phosphate [cytosol] + H+ [cytosol] + L-Leucine [cytosol]
   Genes: HCH_RS05615 or HCH_RS05635 or HCH_RS05625 or HCH_RS05620 or HCH_RS05630 or HCH_RS01280

17. ATP phosphohydrolase (polar-amino-acid-importing), EC 3.6.3.21
   H2O [cytosol] + ATP [cytosol] + L-Histidine [extracellular space] => ADP [cytosol] + Phosphate [cytosol] + H+ [cytosol] + L-Histidine [cytosol]
   Genes: HCH_RS23415

18. ATP phosphohydrolase (taurine-importing), EC 3.6.3.36, 3.A.1.17.-
   H2O [cytosol] + ATP [cytosol] + Taurine [extracellular space] => ADP [cytosol] + Phosphate [cytosol] + H+ [cytosol] + Taurine [cytosol]
   Genes: HCH_RS24330

19. spermidine transport via ABC system, EC 3.6.3.31
   H2O [cytosol] + ATP [cytosol] + Spermidine [extracellular space] => ADP [cytosol] + Phosphate [cytosol] + H+ [cytosol] + Spermidine [cytosol]
   Genes: HCH_RS10065 and HCH_RS06625 and HCH_RS10075 and HCH_RS10060 and HCH_RS06630 and HCH_RS06620 and HCH_RS06635 and HCH_RS10070

20. Pantothenate sodium symporter
   PAN [extracellular space] + Na+ [extracellular space] <=> PAN [cytosol] + Na+ [cytosol]
   Genes: HCH_RS30190

21. ATP phosphohydrolase (polar-amino-acid-importing), EC 3.6.3.21
   H2O [cytosol] + ATP [cytosol] + L-Lysine [extracellular space] => ADP [cytosol] + Phosphate [cytosol] + L-Lysine [cytosol] + H+ [cytosol]
   Genes: HCH_RS23405

22. putrescine transport via ABC system, EC 3.6.3.31
   H2O [cytosol] + ATP [cytosol] + Putrescine [extracellular space] => ADP [cytosol] + Phosphate [cytosol] + H+ [cytosol] + Putrescine [cytosol]
   Genes: HCH_RS10065 and HCH_RS06625 and HCH_RS10075 and HCH_RS10060 and HCH_RS06630 and HCH_RS06620 and HCH_RS06635 and HCH_RS10070

23. ATP phosphohydrolase (disaccharide-importing), EC 3.6.3.18
   H2O [cytosol] + ATP [cytosol] + Amylotriose [extracellular space] => ADP [cytosol] + Phosphate [cytosol] + H+ [cytosol] + Amylotriose [cytosol]
   Genes: HCH_RS01570 or (HCH_RS00930 and HCH_RS31170 and HCH_RS02005 and HCH_RS02010 and HCH_RS00935 and HCH_RS27355 and HCH_RS02200 and HCH_RS31495 and HCH_RS02015 and HCH_RS14815 and HCH_RS02455 and HCH_RS27350)

24. ATP phosphohydrolase (polar-amino-acid-importing), EC 3.6.3.21
   H2O [cytosol] + ATP [cytosol] + L-Aspartate [extracellular space] => ADP [cytosol] + Phosphate [cytosol] + L-Aspartate [cytosol] + H+ [cytosol]
   Genes: HCH_RS26050 and HCH_RS26045

25. Maltose-ABC transport, EC 3.6.3.18, 3.6.3.19, 3.A.1.1.-
   H2O [cytosol] + ATP [cytosol] + Maltose [extracellular space] => ADP [cytosol] + Phosphate [cytosol] + H+ [cytosol] + Maltose [cytosol]
   Genes: HCH_RS01570 or (HCH_RS14815 and HCH_RS02200) or (HCH_RS00930 and HCH_RS31170 and HCH_RS02005 and HCH_RS02010 and HCH_RS00935 and HCH_RS27355 and HCH_RS31495 and HCH_RS02015 and HCH_RS02455 and HCH_RS27350)

26. ATP phosphohydrolase (polar-amino-acid-importing), EC 3.6.3.21
   H2O [cytosol] + ATP [cytosol] + L-Glutamate [extracellular space] => ADP [cytosol] + Phosphate [cytosol] + L-Glutamate [cytosol] + H+ [cytosol]
   Genes: HCH_RS26050 and HCH_RS26045

27. Glycine betaine transport via ABC system, EC 3.A.1.12.-
   H2O [cytosol] + ATP [cytosol] + BET [extracellular space] => ADP [cytosol] + Phosphate [cytosol] + H+ [cytosol] + BET [cytosol]
   Genes: (HCH_RS00730 and HCH_RS06125 and HCH_RS03880) or (HCH_RS06135 and HCH_RS03870)

28. nonpolar-amino-acid-transporting ATPase, EC 3.6.3.22
   H2O [cytosol] + ATP [cytosol] + L-Proline [extracellular space] => ADP [cytosol] + Phosphate [cytosol] + H+ [cytosol] + L-Proline [cytosol]
   Genes: (HCH_RS00730 and HCH_RS06125 and HCH_RS03880) or (HCH_RS06135 and HCH_RS03870)

29. maltohexaose transport via ABC system
   H2O [cytosol] + ATP [cytosol] + Maltohexaose [extracellular space] => ADP [cytosol] + Phosphate [cytosol] + H+ [cytosol] + Maltohexaose [cytosol]
   Genes: HCH_RS01570 or (HCH_RS02010 and HCH_RS27355 and HCH_RS00930) or (HCH_RS31170 and HCH_RS00935 and HCH_RS31495 and HCH_RS02015 and HCH_RS27350) or (HCH_RS14815 and HCH_RS02200) or (HCH_RS02005 and HCH_RS02455)

30. nonpolar-amino-acid-transporting ATPase, EC 3.6.3.22
   H2O [cytosol] + ATP [cytosol] + L-Isoleucine [extracellular space] => ADP [cytosol] + Phosphate [cytosol] + H+ [cytosol] + L-Isoleucine [cytosol]
   Genes: HCH_RS05615 or HCH_RS05635 or HCH_RS05625 or HCH_RS05620 or HCH_RS05630

31. ATP phosphohydrolase (polar-amino-acid-importing), EC 3.6.3.21, 7.4.2.1
   H2O [cytosol] + ATP [cytosol] + L-Glutamine [extracellular space] => ADP [cytosol] + Phosphate [cytosol] + L-Glutamine [cytosol] + H+ [cytosol]
   Genes: HCH_RS04040

32. nonpolar-amino-acid-transporting ATPase, EC 3.6.3.22
   H2O [cytosol] + ATP [cytosol] + L-Valine [extracellular space] => ADP [cytosol] + Phosphate [cytosol] + H+ [cytosol] + L-Valine [cytosol]
   Genes: HCH_RS05615 or HCH_RS05635 or HCH_RS05625 or HCH_RS05620 or HCH_RS05630

33. thiamine transport via ABC system, EC 7.6.2.p
   H2O [cytosol] + ATP [cytosol] + Thiamin [extracellular space] => ADP [cytosol] + Phosphate [cytosol] + H+ [cytosol] + Thiamin [cytosol]
   Genes: HCH_RS07310 and HCH_RS07315 and HCH_RS07305

34. manganese transport in via proton symport, EC 2.A.55.-.-
   Mn2+ [extracellular space] + H+ [extracellular space] => Mn2+ [cytosol] + H+ [cytosol]

35. ornithine transport via ABC system, EC 3.6.3.21
   H2O [cytosol] + ATP [cytosol] + Ornithine [extracellular space] => ADP [cytosol] + Phosphate [cytosol] + Ornithine [cytosol] + H+ [cytosol]
   Genes: HCH_RS23405

36. arginine/ornithine antiporter
   L-Arginine [extracellular space] + Ornithine [cytosol] <=> L-Arginine [cytosol] + Ornithine [extracellular space]
   Genes: HCH_RS24660